De Novo Triacylglycerol Biosynthesis TG(22:5(4Z,7Z,10Z,13Z,16Z)/18:1(9Z)/22:6(4Z,7Z,10Z,13Z,16Z,19Z)) (SMP0025512, PW026387)

Organism: Homo sapiens
Category: Metabolic

Summary:
A triglyceride (TG, triacylglycerol, TAG, or triacylglyceride) is an ester derived from glycerol and three fatty acids. Triglycerides are the main constituents of body fat in humans and other animals, as well as vegetable fat. They are also present in the blood to enable the bidirectional transference of adipose fat and blood glucose from the liver, and are a major component of human skin oils. (Wikipedia) De novo biosynthesis of triglycerides is also known as the phosphatidic acid pathway, and it is mainly associated with the liver and adipose tissue. All membrane-localized enzymes are coloured dark green in the image. First, dihydroxyacetone phosphate (or glycerone phosphate) from glycolysis is used by the cytosolic enzyme glycerol-3-phosphate dehydrogenase [NAD(+)] to synthesize sn-glycerol 3-phosphate. Second, the mitochondrial outer membrane enzyme glycerol-3-phosphate acyltransferase esterifies an acyl-group to the sn-1 position of sn-glycerol 3-phosphate to form 1-acyl-sn-glycerol 3-phosphate (lysophosphatidic acid or LPA). The next three steps are localized to the endoplasmic reticulum membrane. The enzyme 1-acyl-sn-glycerol-3-phosphate acyltransferase converts LPA into phosphatidic acid (1,2-diacyl-sn-glycerol 3-phosphate) by esterifying an acyl-group to the sn-2 position of the glycerol backbone. Next, magnesium-dependent phosphatidate phosphatase catalyzes the conversion of phosphatidic acid into diacylglycerol. Last, the enzyme diacylglycerol O-acyltransferase synthesizes triacylglycerol from diacylglycerol and a fatty acyl-CoA.

Steps:
1. NADH + Dihydroxyacetone phosphate + Hydrogen Ion => NAD + Glycerol 3-phosphate; enzyme: Glycerol-3-phosphate dehydrogenase [NAD(+)], cytoplasmic (GPD1)
2. Osbondoyl-CoA + Glycerol 3-phosphate => Coenzyme A + LPA(22:5(4Z,7Z,10Z,13Z,16Z)/0:0); enzyme: Glycerol-3-phosphate acyltransferase 1, mitochondrial (GPAM)
3. Oleoyl-CoA + LPA(22:5(4Z,7Z,10Z,13Z,16Z)/0:0) => Coenzyme A + PA(22:5(4Z,7Z,10Z,13Z,16Z)/18:1(9Z)); enzyme: 1-acyl-sn-glycerol-3-phosphate acyltransferase alpha (AGPAT1)
4. PA(22:5(4Z,7Z,10Z,13Z,16Z)/18:1(9Z)) + Water => DG(22:5(4Z,7Z,10Z,13Z,16Z)/18:1(9Z)/0:0) + Phosphate; enzyme: Phosphatidate phosphatase LPIN1 (LPIN1)
5. DG(22:5(4Z,7Z,10Z,13Z,16Z)/18:1(9Z)/0:0) + Docosahexaenoyl-CoA => Coenzyme A + TG(22:5(4Z,7Z,10Z,13Z,16Z)/18:1(9Z)/22:6(4Z,7Z,10Z,13Z,16Z,19Z)); enzyme: Diacylglycerol O-acyltransferase 1 (DGAT1)

Linked pathways:
Glycolysis via Dihydroxyacetone phosphate

Proteins:
Glycerol-3-phosphate acyltransferase 1, mitochondrial (GPAM, Q9HCL2); Glycerol-3-phosphate dehydrogenase [NAD(+)], cytoplasmic (GPD1, P21695); 1-acyl-sn-glycerol-3-phosphate acyltransferase alpha (AGPAT1, Q99943); Diacylglycerol O-acyltransferase 1 (DGAT1, O75907); Phosphatidate phosphatase LPIN1 (LPIN1, Q14693)

Metabolites:
Coenzyme A; DG(22:5(4Z,7Z,10Z,13Z,16Z)/18:1(9Z)/0:0); Dihydroxyacetone phosphate; Docosahexaenoyl-CoA; Glycerol 3-phosphate; Hydrogen Ion; LPA(22:5(4Z,7Z,10Z,13Z,16Z)/0:0); NAD; NADH; Oleoyl-CoA; Osbondoyl-CoA; PA(22:5(4Z,7Z,10Z,13Z,16Z)/18:1(9Z)); Phosphate; TG(22:5(4Z,7Z,10Z,13Z,16Z)/18:1(9Z)/22:6(4Z,7Z,10Z,13Z,16Z,19Z)); Water

References:
PMID 18238778, PMID 21873652, PMID 16214399, PMID 8944226, PMID 24549054, PMID 7772607, PMID 14702039, PMID 17974005